Phenylalanine metabolism in Listeria monocytogenes serotype 4a (strain L99)
Subsystem of Path2Models BMID000000142787, a genome-scale metabolic model of Listeria monocytogenes serotype 4a (strain L99). It holds 7 reactions and 5 genes.
The model assigns no subsystems; reactions are grouped by the KEGG pathway of their KEGG reaction, so a group may be only a fragment of its pathway. Arrows are two-way because the pipeline did not curate directions.

reaction | equation | compartment | EC | gene rule | PMID
L-Phenylalanine:2-oxoglutarate aminotransferase | 2-oxoglutarate + L-phenylalanine <-> keto-phenylpyruvate + L-glutamate | intracellular | 2.6.1.1, 2.6.1.24, 2.6.1.42, 2.6.1.5, 2.6.1.57, 2.6.1.58, 2.6.1.60, 2.6.1.7, 2.6.1.9 | lmo4a_1982 or lmo4a_1954 | -
D-Phenylalanine:2-oxoglutarate aminotransferase | 2-oxoglutarate + D-phenylalanine zwitterion <-> keto-phenylpyruvate + D-glutamate | intracellular | 2.6.1.21 | lmo4a_1679 | -
L-phenylalanine:NAD+ oxidoreductase (deaminating) | H2O + NAD(+) + L-phenylalanine <-> H(+) + NADH(2-) + NH4(+) + keto-phenylpyruvate | intracellular | 1.4.1.20, 1.4.1.9 | lmo4a_1954 or lmo4a_1982 | -
acetaldehyde:NAD+ oxidoreductase (CoA-acetylating) | H(+) + NADH(2-) + acetyl-CoA(4-) <-> CoA + acetaldehyde + NAD(+) | intracellular | 1.2.1.10 | lmo4a_1694 | -
2-phenylacetamide amidohydrolase | H(+) + H2O + 2-phenylacetamide <-> H(+) + NH4(+) + phenylacetate | intracellular | 3.5.1.4 | lmo4a_2667 | -
L-Phenylalanine:oxygen oxidoreductase (deaminating) | H2O + dioxygen + L-phenylalanine <-> NH4(+) + keto-phenylpyruvate + hydrogen peroxide | intracellular | 1.4.3.2 | lmo4a_1954 or lmo4a_1982 | -
L-phenylalanine:pyruvate aminotransferase | pyruvate + L-phenylalanine <-> keto-phenylpyruvate + L-alanine zwitterion | intracellular | 2.6.1.58 | lmo4a_1954 or lmo4a_1982 | -

Genes: lmo4a_1982, lmo4a_1954, lmo4a_1679, lmo4a_2667, lmo4a_1694